Fatty acid activation in an organism or community that the file does not name
Subsystem of TcruziCLBrener (maureencarey/paradigm), a genome-scale metabolic model of an organism or community that the file does not name. It holds 8 reactions and 2 genes.
The model file names no subsystems; reactions are grouped by the subsystem or pathway that their identifiers have in BiGG, VMH, KEGG or MetaCyc, so a group may be only a fragment of its pathway.

1. Fatty acid  CoA ligase  octadecanoate, EC 6.2.1.3
   ATP + CoA + Octadecanoate (n-C18:0) -> AMP + Diphosphate + Stearoyl-CoA (n-C18:0CoA)  (cytosol)
   Genes: TcCLB.506261.10:mRNA-p1

2. Linoleic acid:CoA ligase (AMP-forming), EC 6.2.1.3
   ATP + CoA + Linoleic acid (all cis C18:2) n-6 -> AMP + Linoleic coenzyme A + Diphosphate  (cytosol)
   Genes: TcCLB.494675.10:mRNA-p1 or TcCLB.506261.10:mRNA-p1

3. Fatty-acid--CoA ligase (octanoate), EC 6.2.1.3
   ATP + CoA + Octanoate (n-C8:0) -> AMP + Octanoyl-CoA (n-C8:0CoA) + Diphosphate  (cytosol)
   Genes: TcCLB.494675.10:mRNA-p1

4. Fatty acid  CoA ligase  hexadecenoate
   ATP + CoA + Hexadecenoate (n-C16:1) -> AMP + Hexadecenoyl-CoA (n-C16:1CoA) + Diphosphate  (cytosol)
   Genes: TcCLB.506261.10:mRNA-p1

5. Gamma-Linolenic acid:CoA ligase (AMP-forming)
   ATP + CoA + Gamma-linolenic acid -> AMP + Gamma-linolenoyl-CoA + Diphosphate  (cytosol)
   Genes: TcCLB.494675.10:mRNA-p1 or TcCLB.506261.10:mRNA-p1

6. Fatty acid  CoA ligase  hexadecanoate, EC 6.2.1.3
   ATP + CoA + Hexadecanoate (n-C16:0) -> AMP + Palmitoyl-CoA (n-C16:0CoA) + Diphosphate  (cytosol)
   Genes: TcCLB.494675.10:mRNA-p1 or TcCLB.506261.10:mRNA-p1

7. Fatty acid  CoA ligase  octadecenoate
   ATP + CoA + Octadecenoate (n-C18:1) -> AMP + Octadecenoyl-CoA (n-C18:1CoA) + Diphosphate  (cytosol)
   Genes: TcCLB.506261.10:mRNA-p1

8. Alpha-Linolenic acid:CoA ligase (AMP-forming), EC 6.2.1.3
   ATP + CoA + Alpha-Linolenic acid, C18:3, n-3 -> AMP + Alpha-Linolenoyl-CoA + Diphosphate  (cytosol)
   Genes: TcCLB.494675.10:mRNA-p1 or TcCLB.506261.10:mRNA-p1